Pathway: Arginine biosynthesis - Bacillus cereus FRI-35
KEGG pathway bcer00220
Organism: Bacillus cereus FRI-35 (Prokaryotes > Bacteria > Bacilli > Bacillus)
Projected from a reference pathway through KEGG orthologs, so not all of it need apply to this organism.
Class: Metabolism > Amino acid metabolism

Ornithine biosynthesis, glutamate => ornithine (module M00028, complete in this genome):
1. L-Glutamate => N-Acetyl-L-glutamate. Acetyl-CoA + L-Glutamate <=> CoA + N-Acetyl-L-glutamate (R00259, EC 2.3.1.1). Catalysed by amino-acid N-acetyltransferase: BCK_04030; glutamate N-acetyltransferase / amino-acid N-acetyltransferase: argJ (BCK_14540).
2. N-Acetyl-L-glutamate => N-Acetyl-L-glutamate 5-phosphate. ATP + N-Acetyl-L-glutamate <=> ADP + N-Acetyl-L-glutamate 5-phosphate (R02649, EC 2.7.2.8). Catalysed by acetylglutamate kinase: BCK_14545.
3. N-Acetyl-L-glutamate 5-phosphate => N-Acetyl-L-glutamate 5-semialdehyde. N-Acetyl-L-glutamate 5-semialdehyde + Orthophosphate + NADP+ <=> N-Acetyl-L-glutamate 5-phosphate + NADPH + H+ (R03443, EC 1.2.1.38). Catalysed by N-acetyl-gamma-glutamyl-phosphate reductase: argC (BCK_14535).
4. N-Acetyl-L-glutamate 5-semialdehyde => N-Acetylornithine. N-Acetylornithine + 2-Oxoglutarate <=> N-Acetyl-L-glutamate 5-semialdehyde + L-Glutamate (R02283, EC 2.6.1.11). Catalysed by acetylornithine/N-succinyldiaminopimelate aminotransferase: argD (BCK_14550), BCK_19760.
5. N-Acetylornithine => L-Ornithine. N-Acetylornithine + H2O <=> Acetate + L-Ornithine (R00669, EC 3.5.1.16). Catalysed by acetylornithine deacetylase: BCK_23355. Alternatively: N-Acetylornithine + L-Glutamate <=> L-Ornithine + N-Acetyl-L-glutamate (R02282, EC 2.3.1.35). Catalysed by glutamate N-acetyltransferase / amino-acid N-acetyltransferase: argJ.

Arginine biosynthesis, ornithine => arginine (module M00844, complete in this genome):
1. Carbamoyl phosphate + L-Ornithine => L-Citrulline. Carbamoyl phosphate + L-Ornithine <=> Orthophosphate + L-Citrulline (R01398, EC 2.1.3.3). Catalysed by ornithine carbamoyltransferase: BCK_06015, BCK_14555.
2. L-Citrulline + L-Aspartate => N-(L-Arginino)succinate. ATP + L-Citrulline + L-Aspartate <=> AMP + Diphosphate + N-(L-Arginino)succinate (R01954, EC 6.3.4.5). Catalysed by argininosuccinate synthase: BCK_12050.
3. N-(L-Arginino)succinate => L-Arginine + Fumarate. N-(L-Arginino)succinate <=> Fumarate + L-Arginine (R01086, EC 4.3.2.1). Catalysed by argininosuccinate lyase: BCK_12055, BCK_17515.

Ornithine-ammonia cycle (module M00978, partly present):
1. Ammonia => L-Glutamine. ATP + L-Glutamate + Ammonia <=> ADP + Orthophosphate + L-Glutamine (R00253, EC 6.3.1.2). Catalysed by glutamine synthetase: BCK_16725.
2. L-Glutamine => Carbamoyl phosphate. 2 ATP + L-Glutamine + HCO3- + H2O <=> 2 ADP + Orthophosphate + L-Glutamate + Carbamoyl phosphate (R00575, EC 6.3.5.5). Catalysed by carbamoyl-phosphate synthase large subunit: carB (BCK_15805); carbamoyl-phosphate synthase small subunit: BCK_15800.
3. Carbamoyl phosphate => L-Citrulline. Reaction R01398 (BCK_06015, BCK_14555), as in step 1 of module M00844.
4. L-Citrulline => N-(L-Arginino)succinate. Reaction R01954 (BCK_12050), as in step 2 of module M00844.
5. N-(L-Arginino)succinate => L-Arginine. Reaction R01086 (BCK_12055, BCK_17515), as in step 3 of module M00844.
6. L-Arginine => CO2 + Ammonia. Reaction R13308. No gene is listed for this step.

Further reactions:
* N-Acetyl-L-citrulline => L-Citrulline. N-Acetyl-L-citrulline + H2O <=> Acetate + L-Citrulline (R09107, EC 3.5.1.16). Catalysed by acetylornithine deacetylase: BCK_23355.
* L-Arginine => L-Ornithine + Urea. L-Arginine + H2O <=> L-Ornithine + Urea (R00551, EC 3.5.3.1). Catalysed by arginase: BCK_07105.
* L-Glutamate <=> Ammonia. L-Glutamate + NAD+ + H2O <=> 2-Oxoglutarate + Ammonia + NADH + H+ (R00243, EC 1.4.1.2). Catalysed by glutamate dehydrogenase: BCK_00925.
* Ammonia <=> Carbamoyl phosphate. ATP + Ammonia + HCO3- <=> ADP + Carbamoyl phosphate + H2O (R00150, EC 2.7.2.2). Catalysed by carbamate kinase: BCK_06005.
* L-Arginine <=> L-Citrulline. L-Arginine + H2O <=> L-Citrulline + Ammonia (R00552, EC 3.5.3.6). Catalysed by arginine deiminase: BCK_06020.
* L-Arginine <=> L-Citrulline. 2 L-Arginine + 3 Reduced flavodoxin + 4 Oxygen <=> 2 L-Citrulline + 2 Nitric oxide + 3 Oxidized flavodoxin + 4 H2O (R11711, EC 1.14.14.47). Catalysed by nitric-oxide synthase, bacterial: BCK_08130.
* L-Glutamine => Ammonia. L-Glutamine + H2O <=> L-Glutamate + Ammonia (R00256, EC 3.5.1.2, 6.3.5.5). Catalysed by glutaminase: BCK_05630; carbamoyl-phosphate synthase large subunit: carB; carbamoyl-phosphate synthase small subunit: BCK_15800; phosphoribosylformylglycinamidine synthase subunit PurQ / glutaminase: BCK_06440.
* Urea => Ammonia + HCO3-. Urea + 2 H2O <=> HCO3- + 2 Ammonia (R13420, EC 3.5.1.5). Catalysed by urease subunit alpha: ureC (BCK_17040); urease subunit beta: ureB (BCK_17035); urease subunit gamma: BCK_17030.
* 2-Oxoglutarate => L-Glutamate. L-Aspartate + 2-Oxoglutarate <=> Oxaloacetate + L-Glutamate (R00355, EC 2.6.1.1). Catalysed by aspartate aminotransferase: BCK_00650.

Modules complete in this genome:
* Ornithine biosynthesis, glutamate => ornithine (M00028)
* Arginine biosynthesis, ornithine => arginine (M00844)
